Arginine and proline metabolism in Alistipes sp. CAG:435
Subsystem of 1262695.0 (lanl/friendlyNets), a genome-scale metabolic model of Alistipes sp. CAG:435. It holds 10 reactions and 6 genes.
The model file names no subsystems; reactions are grouped by the subsystem or pathway that their identifiers have in BiGG, VMH, KEGG or MetaCyc, so a group may be only a fragment of its pathway.

reaction | equation | compartment | EC | gene rule | PMID
carbamoyl-phosphate:N2-succinyl-L-ornithine carbamoyltransferase | Carbamoylphosphate + N2-Succinyl-L-ornithine + H+ → N-Succinyl-L-citrulline + Phosphate | cytosol | 2.1.3.11 | CDD15208.1 | -
4-Guanidinobutanamide amidohydrolase | 4-Guanidinobutanamide + H2O → 4-Guanidinobutanoate + NH3 | cytosol | 3.5.1.4 | CDD19554.1 | -
L-arginine carboxy-lyase (agmatine-forming) | L-Arginine + H+ → Agmatine + CO2 | cytosol | 4.1.1.19 | CDD19335.1 | -
Agmatine iminohydrolase | H2O + Agmatine → NH3 + N-Carbamoylputrescine | cytosol | 3.5.3.12 | CDD19561.1 | -
N-Carbamoylputrescine amidohydrolase | N-Carbamoylputrescine + H2O + 2 H+ → Putrescine + CO2 + NH3 | cytosol | 3.5.1.53 | CDD19554.1 | -
4-Aminobutyraldehyde:NAD+ oxidoreductase | 4-Aminobutanal + H2O + NADP → GABA + NADPH + 2 H+ | cytosol | 1.2.1.3 | CDD16139.1 | -
4-aminobutanal:NAD+ 1-oxidoreductase | H2O + NAD + 4-Aminobutanal → NADH + 2 H+ + GABA | cytosol | 1.2.1.-, 1.2.1.19, 1.2.1.3 | CDD16139.1 | -
N-acetyl-L-glutamate-5-semialdehyde:NADP+ 5-oxidoreductase (phosphrylating) | n-acetylglutamyl-phosphate + NADPH + H+ → 2-Acetamido-5-oxopentanoate + NADP + Phosphate | cytosol | 1.2.1.38 | CDD15210.1 | -
L-glutamate 5-semialdehyde dehydratase (spontaneous) | L-Glutamate5-semialdehyde → 1-Pyrroline-5-carboxylate + H2O + H+ | cytosol | - | - | -
L-Proline:NAD+ 5-oxidoreductase | NADH + 2 H+ + 1-Pyrroline-5-carboxylate → NAD + L-Proline | cytosol | 1.5.1.2 | - | -

Genes: CDD15208.1, CDD19554.1, CDD19335.1, CDD16139.1, CDD15210.1, CDD19561.1